A KEGG organism pathway
Organism: Clostridium botulinum BKT015925 (Prokaryotes > Bacteria > Clostridia > Clostridium)
Genes are placed on KEGG's reference pathway by orthology. The organism may not use every step.

Reaction sequence 1
(1) alpha-D-Galactose => alpha-D-Galactose 1-phosphate. ATP + alpha-D-Galactose <=> ADP + alpha-D-Galactose 1-phosphate (R01092, EC 2.7.1.6). Catalysed by galactokinase: CbC4_0350.
(2) alpha-D-Galactose 1-phosphate <=> UDP-alpha-D-galactose. UDP-glucose + alpha-D-Galactose 1-phosphate <=> D-Glucose 1-phosphate + UDP-alpha-D-galactose (R00955, EC 2.7.7.12). Catalysed by UDPglucose--hexose-1-phosphate uridylyltransferase: CbC4_0352.

Further reactions
UDP-alpha-D-galactose <=> UDP-glucose. UDP-glucose <=> UDP-alpha-D-galactose (R00291, EC 5.1.3.2). Catalysed by UDP-glucose 4-epimerase: galE (CbC4_0348).
D-Tagatose 6-phosphate <=> D-Tagatose 1,6-bisphosphate. D-Tagatose 6-phosphate + ATP <=> D-Tagatose 1,6-bisphosphate + ADP (R03236, EC 2.7.1.11, 2.7.1.144). Catalysed by 6-phosphofructokinase 1: CbC4_0446; tagatose 6-phosphate kinase: CbC4_2050.
D-Tagatose 1,6-bisphosphate <=> Glycerone phosphate + D-Glyceraldehyde 3-phosphate (R01069, EC 4.1.2.40). Catalysed by tagatose 1,6-diphosphate aldolase GatY/KbaY: CbC4_2051.
D-Tagatose 6-phosphate <=> D-Tagatose 1,6-bisphosphate. CTP + D-Tagatose 6-phosphate <=> CDP + D-Tagatose 1,6-bisphosphate (R03237, EC 2.7.1.11). Catalysed by 6-phosphofructokinase 1: CbC4_0446.
D-Tagatose 6-phosphate <=> D-Tagatose 1,6-bisphosphate. UTP + D-Tagatose 6-phosphate <=> UDP + D-Tagatose 1,6-bisphosphate (R03238, EC 2.7.1.11). Catalysed by 6-phosphofructokinase 1: CbC4_0446.
D-Tagatose 6-phosphate <=> D-Tagatose 1,6-bisphosphate. ITP + D-Tagatose 6-phosphate <=> IDP + D-Tagatose 1,6-bisphosphate (R03239, EC 2.7.1.11). Catalysed by 6-phosphofructokinase 1: CbC4_0446.
alpha-D-Glucose <=> alpha-D-Glucose 6-phosphate. ATP + alpha-D-Glucose <=> ADP + alpha-D-Glucose 6-phosphate (R01786, EC 2.7.1.2). Catalysed by glucokinase: CbC4_1285.
alpha-D-Galactosyl-(1->3)-1D-myo-inositol <=> D-Galactose + myo-Inositol. alpha-D-Galactosyl-(1->3)-1D-myo-inositol + H2O <=> myo-Inositol + D-Galactose (R01194, EC 3.2.1.22). Catalysed by alpha-galactosidase: CbC4_0354.
Raffinose => Sucrose. Raffinose + H2O <=> D-Galactose + Sucrose (R01103, EC 3.2.1.22). Catalysed by alpha-galactosidase: CbC4_0354.
Sucrose => D-Glucose + D-Fructose. Sucrose + H2O <=> D-Fructose + D-Glucose (R00801, EC 3.2.1.20). Catalysed by alpha-glucosidase: CbC4_0088.
Melibiose => D-Galactose + D-Glucose. Melibiose + H2O <=> D-Galactose + D-Glucose (R01101, EC 3.2.1.22). Catalysed by alpha-galactosidase: CbC4_0354.
Stachyose => D-Galactose + Raffinose. Stachyose + H2O <=> Raffinose + D-Galactose (R03634, EC 3.2.1.22). Catalysed by alpha-galactosidase: CbC4_0354.
D-Gal alpha 1->6D-Gal alpha 1->6D-Glucose => Melibiose + D-Galactose. D-Gal alpha 1->6D-Gal alpha 1->6D-Glucose + H2O <=> D-Galactose + Melibiose (R05549, EC 3.2.1.22). Catalysed by alpha-galactosidase: CbC4_0354.
D-Glucose 1-phosphate <=> UDP-glucose. UTP + D-Glucose 1-phosphate <=> Diphosphate + UDP-glucose (R00289, EC 2.7.7.9). Catalysed by UTP--glucose-1-phosphate uridylyltransferase: galU (CbC4_0721), CbC4_0990.
D-Glucose 1-phosphate <=> alpha-D-Glucose 6-phosphate (R00959, EC 5.4.2.2). Catalysed by phosphoglucomutase: CbC4_0355, CbC4_0988.
3-beta-D-Galactosyl-sn-glycerol <=> Glycerol + D-Galactose. 3-beta-D-Galactosyl-sn-glycerol + H2O <=> D-Galactose + Glycerol (R01104, EC 3.2.1.22). Catalysed by alpha-galactosidase: CbC4_0354.
Epimelibiose <=> D-Mannose + D-Galactose. Epimelibiose + H2O <=> D-Mannose + D-Galactose (R01329, EC 3.2.1.22). Catalysed by alpha-galactosidase: CbC4_0354.
Melibiitol <=> D-Sorbitol + D-Galactose. Melibiitol + H2O <=> D-Sorbitol + D-Galactose (R02926, EC 3.2.1.22). Catalysed by alpha-galactosidase: CbC4_0354.
N-Acetyl-D-galactosamine => N-Acetyl-D-galactosamine 6-phosphate. N-Acetyl-D-galactosamine + Protein N(pi)-phospho-L-histidine <=> N-Acetyl-D-galactosamine 6-phosphate + Protein histidine (R08366, EC 2.7.1.-). Catalysed by N-acetylgalactosamine PTS system EIIA component: CbC4_1691; N-acetylgalactosamine PTS system EIIB component: CbC4_1694; N-acetylgalactosamine PTS system EIIC component: CbC4_0774, CbC4_1693; N-acetylgalactosamine PTS system EIID component: CbC4_0775, CbC4_1692.
D-Galactosamine 6-phosphate => D-Tagatose 6-phosphate. D-Galactosamine 6-phosphate + H2O <=> D-Tagatose 6-phosphate + Ammonia (R08365, EC 3.5.99.-). Catalysed by D-galactosamine 6-phosphate deaminase/isomerase: CbC4_2053.
D-Galactosamine => D-Galactosamine 6-phosphate. D-Galactosamine + Protein N(pi)-phospho-L-histidine <=> D-Galactosamine 6-phosphate + Protein histidine (R08367, EC 2.7.1.-). Catalysed by N-acetylgalactosamine PTS system EIIA component: CbC4_1691.

Compounds on the reference map, across all species
UDP-glucose; D-Glucose; UDP-alpha-D-galactose; D-Fructose 6-phosphate; Sucrose; D-Fructose; D-Glucose 1-phosphate; Glycerone phosphate; Glycerol; D-Glyceraldehyde 3-phosphate; D-Galactose; myo-Inositol; D-Mannose; Lactose; alpha-D-Glucose; alpha-D-Galactose 1-phosphate; Raffinose; D-Glyceraldehyde; alpha-D-Glucose 6-phosphate; D-Sorbitol; D-Tagatose; D-Galactonate; alpha-D-Galactose; D-Tagatose 6-phosphate; D-Galactose 6-phosphate; N-Acetyl-D-galactosamine; 2-Dehydro-3-deoxy-D-galactonate; alpha-D-Galactosyl-(1->3)-1D-myo-inositol; 2-Dehydro-3-deoxy-6-phospho-D-galactonate; Stachyose; Galactitol; D-Galactosamine; D-Galactono-1,5-lactone; D-Galactono-1,4-lactone; UDP-alpha-D-galactofuranose; D-Tagatose 1,6-bisphosphate; Lactose 6'-phosphate; Melibiitol; Epimelibiose; 3-beta-D-Galactosyl-sn-glycerol; Melibiose; D-Gal alpha 1->6D-Gal alpha 1->6D-Glucose; Galactan; Galactitol 1-phosphate; N-Acetyl-D-galactosamine 6-phosphate; D-Galactosamine 6-phosphate

Name of this pathway: Galactose metabolism - Clostridium botulinum BKT015925
KEGG pathway cbn00052
Class: Metabolism > Carbohydrate metabolism

Modules complete in this genome
UDP-Gal biosynthesis, Gal => UDP-Gal (M00554)

Related pathways
Glycolysis / Gluconeogenesis; Pentose phosphate pathway; Pentose and glucuronate interconversions; Fructose and mannose metabolism; Amino sugar and nucleotide sugar metabolism
